A KEGG organism pathway
Organism: Fusobacterium periodonticum (Prokaryotes > Bacteria > Fusobacteriota > Fusobacterium) (part 1 of 4)
The steps and any description are KEGG's general ones. This genome's genes are matched to them by orthology.

## Reaction sequence 1
(1) Acetyl-[acyl-carrier protein] + Malonyl-[acyl-carrier protein] <=> Acetoacetyl-[acp]. Acetyl-[acyl-carrier protein] + Malonyl-[acyl-carrier protein] <=> Acetoacetyl-[acp] + CO2 + Acyl-carrier protein (R04355, EC 2.3.1.179). Catalysed by 3-oxoacyl-[acyl-carrier-protein] synthase II: fabF (C4N17_02380).
(2) Acetoacetyl-[acp] <=> (3R)-3-Hydroxybutanoyl-[acyl-carrier protein]. (3R)-3-Hydroxybutanoyl-[acyl-carrier protein] + NADP+ <=> Acetoacetyl-[acp] + NADPH + H+ (R04533, EC 1.1.1.100). Catalysed by 3-oxoacyl-[acyl-carrier protein] reductase: fabG (C4N17_02330).
(3) (3R)-3-Hydroxybutanoyl-[acyl-carrier protein] <=> But-2-enoyl-[acyl-carrier protein]. (3R)-3-Hydroxybutanoyl-[acyl-carrier protein] <=> But-2-enoyl-[acyl-carrier protein] + H2O (R04428, EC 4.2.1.59). Catalysed by 3-hydroxyacyl-[acyl-carrier-protein] dehydratase: fabZ (C4N17_06455).
(4) But-2-enoyl-[acyl-carrier protein] <=> Butyryl-[acp]. Butyryl-[acp] + NAD+ <=> But-2-enoyl-[acyl-carrier protein] + NADH + H+ (R04429, EC 1.3.1.9). Catalysed by enoyl-[acyl-carrier protein] reductase II: C4N17_00555.
(5) Butyryl-[acp] + Malonyl-[acyl-carrier protein] <=> 3-Oxohexanoyl-[acp]. Butyryl-[acp] + Malonyl-[acyl-carrier protein] <=> 3-Oxohexanoyl-[acp] + CO2 + Acyl-carrier protein (R04952, EC 2.3.1.179). Catalysed by 3-oxoacyl-[acyl-carrier-protein] synthase II: fabF.
(6) 3-Oxohexanoyl-[acp] <=> (3R)-3-Hydroxyhexanoyl-[acyl-carrier protein]. (3R)-3-Hydroxyhexanoyl-[acyl-carrier protein] + NADP+ <=> 3-Oxohexanoyl-[acp] + NADPH + H+ (R04953, EC 1.1.1.100). Catalysed by 3-oxoacyl-[acyl-carrier protein] reductase: fabG.
(7) (3R)-3-Hydroxyhexanoyl-[acyl-carrier protein] <=> trans-Hex-2-enoyl-[acp]. (3R)-3-Hydroxyhexanoyl-[acyl-carrier protein] <=> trans-Hex-2-enoyl-[acp] + H2O (R04954, EC 4.2.1.59). Catalysed by 3-hydroxyacyl-[acyl-carrier-protein] dehydratase: fabZ.
(8) trans-Hex-2-enoyl-[acp] <=> Hexanoyl-[acp]. Hexanoyl-[acp] + NAD+ <=> trans-Hex-2-enoyl-[acp] + NADH + H+ (R04955, EC 1.3.1.9). Catalysed by enoyl-[acyl-carrier protein] reductase II: C4N17_00555.
(9) Hexanoyl-[acp] + Malonyl-[acyl-carrier protein] <=> 3-Oxooctanoyl-[acp]. Hexanoyl-[acp] + Malonyl-[acyl-carrier protein] <=> 3-Oxooctanoyl-[acp] + CO2 + Acyl-carrier protein (R04957, EC 2.3.1.179). Catalysed by 3-oxoacyl-[acyl-carrier-protein] synthase II: fabF.
(10) 3-Oxooctanoyl-[acp] <=> (3R)-3-Hydroxyoctanoyl-[acyl-carrier protein]. (3R)-3-Hydroxyoctanoyl-[acyl-carrier protein] + NADP+ <=> 3-Oxooctanoyl-[acp] + NADPH + H+ (R04536, EC 1.1.1.100). Catalysed by 3-oxoacyl-[acyl-carrier protein] reductase: fabG.
(11) (3R)-3-Hydroxyoctanoyl-[acyl-carrier protein] <=> trans-Oct-2-enoyl-[acp]. (3R)-3-Hydroxyoctanoyl-[acyl-carrier protein] <=> trans-Oct-2-enoyl-[acp] + H2O (R04537, EC 4.2.1.59). Catalysed by 3-hydroxyacyl-[acyl-carrier-protein] dehydratase: fabZ.
(12) trans-Oct-2-enoyl-[acp] <=> Octanoyl-[acp]. Octanoyl-[acp] + NAD+ <=> trans-Oct-2-enoyl-[acp] + NADH + H+ (R04958, EC 1.3.1.9). Catalysed by enoyl-[acyl-carrier protein] reductase II: C4N17_00555.
(13) Octanoyl-[acp] + Malonyl-[acyl-carrier protein] <=> 3-Oxodecanoyl-[acp]. Octanoyl-[acp] + Malonyl-[acyl-carrier protein] <=> 3-Oxodecanoyl-[acp] + CO2 + Acyl-carrier protein (R04960, EC 2.3.1.179). Catalysed by 3-oxoacyl-[acyl-carrier-protein] synthase II: fabF.
(14) 3-Oxodecanoyl-[acp] <=> (3R)-3-Hydroxydecanoyl-[acyl-carrier protein]. (3R)-3-Hydroxydecanoyl-[acyl-carrier protein] + NADP+ <=> 3-Oxodecanoyl-[acp] + NADPH (R04534, EC 1.1.1.100). Catalysed by 3-oxoacyl-[acyl-carrier protein] reductase: fabG.
(15) (3R)-3-Hydroxydecanoyl-[acyl-carrier protein] <=> trans-Dec-2-enoyl-[acp]. (3R)-3-Hydroxydecanoyl-[acyl-carrier protein] <=> trans-Dec-2-enoyl-[acp] + H2O (R04535, EC 4.2.1.59). Catalysed by 3-hydroxyacyl-[acyl-carrier-protein] dehydratase: fabZ.
(16) trans-Dec-2-enoyl-[acp] <=> Decanoyl-[acp]. Decanoyl-[acp] + NAD+ <=> trans-Dec-2-enoyl-[acp] + NADH + H+ (R04961, EC 1.3.1.9). Catalysed by enoyl-[acyl-carrier protein] reductase II: C4N17_00555.
(17) Decanoyl-[acp] + Malonyl-[acyl-carrier protein] <=> 3-Oxododecanoyl-[acp]. Decanoyl-[acp] + Malonyl-[acyl-carrier protein] <=> 3-Oxododecanoyl-[acp] + CO2 + Acyl-carrier protein (R04963, EC 2.3.1.179). Catalysed by 3-oxoacyl-[acyl-carrier-protein] synthase II: fabF.
(18) 3-Oxododecanoyl-[acp] <=> (3R)-3-Hydroxydodecanoyl-[acyl-carrier protein]. (3R)-3-Hydroxydodecanoyl-[acyl-carrier protein] + NADP+ <=> 3-Oxododecanoyl-[acp] + NADPH + H+ (R04964, EC 1.1.1.100). Catalysed by 3-oxoacyl-[acyl-carrier protein] reductase: fabG.
(19) (3R)-3-Hydroxydodecanoyl-[acyl-carrier protein] <=> trans-Dodec-2-enoyl-[acp]. (3R)-3-Hydroxydodecanoyl-[acyl-carrier protein] <=> trans-Dodec-2-enoyl-[acp] + H2O (R04965, EC 4.2.1.59). Catalysed by 3-hydroxyacyl-[acyl-carrier-protein] dehydratase: fabZ.
(20) trans-Dodec-2-enoyl-[acp] <=> Dodecanoyl-[acyl-carrier protein]. Dodecanoyl-[acyl-carrier protein] + NAD+ <=> trans-Dodec-2-enoyl-[acp] + NADH + H+ (R04724, EC 1.3.1.9). Catalysed by enoyl-[acyl-carrier protein] reductase II: C4N17_00555.
(21) Dodecanoyl-[acyl-carrier protein] + Malonyl-[acyl-carrier protein] <=> 3-Oxotetradecanoyl-[acp]. Dodecanoyl-[acyl-carrier protein] + Malonyl-[acyl-carrier protein] <=> 3-Oxotetradecanoyl-[acp] + CO2 + Acyl-carrier protein (R04726, EC 2.3.1.179). Catalysed by 3-oxoacyl-[acyl-carrier-protein] synthase II: fabF.
(22) 3-Oxotetradecanoyl-[acp] <=> (3R)-3-Hydroxytetradecanoyl-[acyl-carrier protein]. (3R)-3-Hydroxytetradecanoyl-[acyl-carrier protein] + NADP+ <=> 3-Oxotetradecanoyl-[acp] + NADPH + H+ (R04566, EC 1.1.1.100). Catalysed by 3-oxoacyl-[acyl-carrier protein] reductase: fabG.
(23) (3R)-3-Hydroxytetradecanoyl-[acyl-carrier protein] <=> trans-Tetradec-2-enoyl-[acp]. (3R)-3-Hydroxytetradecanoyl-[acyl-carrier protein] <=> trans-Tetradec-2-enoyl-[acp] + H2O (R04568, EC 4.2.1.59). Catalysed by 3-hydroxyacyl-[acyl-carrier-protein] dehydratase: fabZ.
(24) trans-Tetradec-2-enoyl-[acp] <=> Tetradecanoyl-[acp]. Tetradecanoyl-[acp] + NAD+ <=> trans-Tetradec-2-enoyl-[acp] + NADH + H+ (R04966, EC 1.3.1.9). Catalysed by enoyl-[acyl-carrier protein] reductase II: C4N17_00555.
(25) Tetradecanoyl-[acp] + Malonyl-[acyl-carrier protein] <=> 3-Oxohexadecanoyl-[acp]. Tetradecanoyl-[acp] + Malonyl-[acyl-carrier protein] <=> 3-Oxohexadecanoyl-[acp] + CO2 + Acyl-carrier protein (R04968, EC 2.3.1.179). Catalysed by 3-oxoacyl-[acyl-carrier-protein] synthase II: fabF.
(26) 3-Oxohexadecanoyl-[acp] <=> (3R)-3-Hydroxypalmitoyl-[acyl-carrier protein]. (3R)-3-Hydroxypalmitoyl-[acyl-carrier protein] + NADP+ <=> 3-Oxohexadecanoyl-[acp] + NADPH + H+ (R04543, EC 1.1.1.100). Catalysed by 3-oxoacyl-[acyl-carrier protein] reductase: fabG.
(27) (3R)-3-Hydroxypalmitoyl-[acyl-carrier protein] <=> trans-Hexadec-2-enoyl-[acp]. (3R)-3-Hydroxypalmitoyl-[acyl-carrier protein] <=> trans-Hexadec-2-enoyl-[acp] + H2O (R04544, EC 4.2.1.59). Catalysed by 3-hydroxyacyl-[acyl-carrier-protein] dehydratase: fabZ.
(28) trans-Hexadec-2-enoyl-[acp] <=> Hexadecanoyl-[acp]. Hexadecanoyl-[acp] + NAD+ <=> trans-Hexadec-2-enoyl-[acp] + NADH + H+ (R04969, EC 1.3.1.9). Catalysed by enoyl-[acyl-carrier protein] reductase II: C4N17_00555.

## Reaction sequence 2
(1) Uroporphyrinogen III <=> Precorrin 2. 2 S-Adenosyl-L-methionine + Uroporphyrinogen III <=> 2 S-Adenosyl-L-homocysteine + Precorrin 2 (R03194, EC 2.1.1.107). Catalysed by uroporphyrinogen III methyltransferase / synthase: cobA (C4N17_03890).
(2) Precorrin 2 <=> Sirohydrochlorin. Precorrin 2 + NAD+ <=> Sirohydrochlorin + NADH + H+ (R03947, EC 1.3.1.76). Catalysed by precorrin-2 dehydrogenase: C4N17_05630.
(3) Sirohydrochlorin <=> Cobalt-sirohydrochlorin. Sirohydrochlorin + Cobalt ion <=> Cobalt-sirohydrochlorin + 2 H+ (R05807, EC 4.99.1.3). Catalysed by sirohydrochlorin cobaltochelatase: C4N17_03390.
(4) Cobalt-sirohydrochlorin <=> Cobalt-factor III. Cobalt-sirohydrochlorin + S-Adenosyl-L-methionine <=> Cobalt-factor III + S-Adenosyl-L-homocysteine (R05808, EC 2.1.1.151). Catalysed by precorrin-2/cobalt-factor-2 C20-methyltransferase: cobI (C4N17_05925).
(5) Cobalt-factor III <=> Cobalt-precorrin 4. S-Adenosyl-L-methionine + Cobalt-factor III + Reduced acceptor <=> S-Adenosyl-L-homocysteine + Cobalt-precorrin 4 + Acceptor (R11580, EC 2.1.1.272). Catalysed by precorrin-3B C17-methyltransferase / cobalt-factor III methyltransferase: cobJ (C4N17_05975).
(6) Cobalt-precorrin 4 <=> Cobalt-precorrin 5A. Cobalt-precorrin 4 + S-Adenosyl-L-methionine <=> Cobalt-precorrin 5A + S-Adenosyl-L-homocysteine (R05810, EC 2.1.1.271). Catalysed by precorrin-4/cobalt-precorrin-4 C11-methyltransferase: cobM (C4N17_05935).
(7) Cobalt-precorrin 5A <=> Cobalt-precorrin 5B. Cobalt-precorrin 5A + H2O <=> Cobalt-precorrin 5B + Acetaldehyde (R07772, EC 3.7.1.12). Catalysed by cobalt-precorrin 5A hydrolase: cbiG (C4N17_05970).
(8) Cobalt-precorrin 5B <=> Cobalt-precorrin 6. Cobalt-precorrin 5B + S-Adenosyl-L-methionine <=> Cobalt-precorrin 6 + S-Adenosyl-L-homocysteine (R07773, EC 2.1.1.195). Catalysed by cobalt-precorrin-5B (C1)-methyltransferase: cbiD (C4N17_05880).
(9) Cobalt-precorrin 6 <=> Cobalt-dihydro-precorrin 6. Cobalt-precorrin 6 + NADH + H+ <=> Cobalt-dihydro-precorrin 6 + NAD+ (R05812, EC 1.3.1.106). Catalysed by precorrin-6A/cobalt-precorrin-6A reductase: cobK (C4N17_05980).
(10) Cobalt-dihydro-precorrin 6 <=> Cobalt-precorrin 7. Cobalt-dihydro-precorrin 6 + S-Adenosyl-L-methionine <=> Cobalt-precorrin 7 + S-Adenosyl-L-homocysteine + CO2 (R07774, EC 2.1.1.196). Catalysed by cobalt-precorrin-6B (C15)-methyltransferase: cbiT (C4N17_05895).
(11) Cobalt-precorrin 7 <=> Cobalt-precorrin 8. Cobalt-precorrin 7 + S-Adenosyl-L-methionine <=> Cobalt-precorrin 8 + S-Adenosyl-L-homocysteine (R07775, EC 2.1.1.289). Catalysed by cobalt-precorrin-7 (C5)-methyltransferase: cbiE (C4N17_05885).
(12) Cobalt-precorrin 8 <=> Cobyrinate (R05814, EC 5.4.99.60). Catalysed by precorrin-8X/cobalt-precorrin-8 methylmutase: cbiC (C4N17_05855).
(13) Cobyrinate <=> Cob(II)yrinate a,c diamide. Cobyrinate + 2 L-Glutamine + 2 ATP + 2 H2O <=> Cob(II)yrinate a,c diamide + 2 L-Glutamate + 2 ADP + 2 Orthophosphate (R05815, EC 6.3.5.11). Catalysed by cobyrinic acid a,c-diamide synthase: C4N17_05845.

## Reaction sequence 3
(1) Pyruvate <=> (S)-2-Acetolactate. (S)-2-Acetolactate + CO2 <=> 2 Pyruvate (R00226, EC 2.2.1.6). Catalysed by acetolactate synthase I/II/III large subunit: ilvB (C4N17_09320); acetolactate synthase I/III small subunit: C4N17_09325.
(2) (S)-2-Acetolactate <=> 3-Hydroxy-3-methyl-2-oxobutanoic acid (R05071, EC 1.1.1.86). Catalysed by ketol-acid reductoisomerase: C4N17_09370.
(3) 3-Hydroxy-3-methyl-2-oxobutanoic acid => (R)-2,3-Dihydroxy-3-methylbutanoate. (R)-2,3-Dihydroxy-3-methylbutanoate + NADP+ <=> 3-Hydroxy-3-methyl-2-oxobutanoic acid + NADPH + H+ (R04440, EC 1.1.1.86). Catalysed by ketol-acid reductoisomerase: C4N17_09370.
  Alternative to steps 2-3: (S)-2-Acetolactate => (R)-2,3-Dihydroxy-3-methylbutanoate. (R)-2,3-Dihydroxy-3-methylbutanoate + NADP+ <=> (S)-2-Acetolactate + NADPH + H+ (R04439, EC 1.1.1.86). Catalysed by ketol-acid reductoisomerase: C4N17_09370.
(4) (R)-2,3-Dihydroxy-3-methylbutanoate <=> 3-Methyl-2-oxobutanoic acid. (R)-2,3-Dihydroxy-3-methylbutanoate <=> 3-Methyl-2-oxobutanoic acid + H2O (R04441, EC 4.2.1.9). Catalysed by dihydroxy-acid dehydratase: ilvD (C4N17_09310).
(5) 3-Methyl-2-oxobutanoic acid <=> L-Valine. L-Valine + 2-Oxoglutarate <=> 3-Methyl-2-oxobutanoic acid + L-Glutamate (R01214, EC 2.6.1.42). Catalysed by branched-chain amino acid aminotransferase: C4N17_01540.
(6) New starting compound: 2-Oxobutanoate <=> (S)-2-Aceto-2-hydroxybutanoate. Pyruvate + 2-Oxobutanoate <=> (S)-2-Aceto-2-hydroxybutanoate + CO2 (R08648, EC 2.2.1.6). Catalysed by acetolactate synthase I/II/III large subunit: ilvB; acetolactate synthase I/III small subunit: C4N17_09325.
(7) (S)-2-Aceto-2-hydroxybutanoate <=> (R)-3-Hydroxy-3-methyl-2-oxopentanoate (R05069, EC 1.1.1.86). Catalysed by ketol-acid reductoisomerase: C4N17_09370.
(8) (R)-3-Hydroxy-3-methyl-2-oxopentanoate => (R)-2,3-Dihydroxy-3-methylpentanoate. (R)-2,3-Dihydroxy-3-methylpentanoate + NADP+ <=> (R)-3-Hydroxy-3-methyl-2-oxopentanoate + NADPH + H+ (R05068, EC 1.1.1.86). Catalysed by ketol-acid reductoisomerase: C4N17_09370.
(9) (R)-2,3-Dihydroxy-3-methylpentanoate <=> (S)-3-Methyl-2-oxopentanoic acid. (R)-2,3-Dihydroxy-3-methylpentanoate <=> (S)-3-Methyl-2-oxopentanoic acid + H2O (R05070, EC 4.2.1.9). Catalysed by dihydroxy-acid dehydratase: ilvD.
(10) (S)-3-Methyl-2-oxopentanoic acid <=> L-Isoleucine. L-Isoleucine + 2-Oxoglutarate <=> (S)-3-Methyl-2-oxopentanoic acid + L-Glutamate (R02199, EC 2.6.1.42). Catalysed by branched-chain amino acid aminotransferase: C4N17_01540.

## Reaction sequence 4
(1) alpha-D-Glucose <=> alpha-D-Glucose 6-phosphate. ATP + alpha-D-Glucose <=> ADP + alpha-D-Glucose 6-phosphate (R01786, EC 2.7.1.2). Catalysed by glucokinase: C4N17_02575.
(2) alpha-D-Glucose 6-phosphate <=> D-Fructose 6-phosphate (R13199, EC 5.3.1.9). Catalysed by glucose-6-phosphate isomerase: C4N17_10825.
(3) D-Fructose 6-phosphate <=> D-Fructose 1,6-bisphosphate. ATP + D-Fructose 6-phosphate <=> ADP + D-Fructose 1,6-bisphosphate (R00756, EC 2.7.1.11). Catalysed by 6-phosphofructokinase 1: pfkA (C4N17_02260).
(4) D-Fructose 1,6-bisphosphate <=> Glycerone phosphate + D-Glyceraldehyde 3-phosphate (R01068, EC 4.1.2.13). Catalysed by fructose-bisphosphate aldolase, class I: C4N17_01975.
(5) Glycerone phosphate <=> D-Glyceraldehyde 3-phosphate. D-Glyceraldehyde 3-phosphate <=> Glycerone phosphate (R01015, EC 5.3.1.1). Catalysed by triosephosphate isomerase (TIM): C4N17_09285.
(6) D-Glyceraldehyde 3-phosphate <=> 3-Phospho-D-glyceroyl phosphate. D-Glyceraldehyde 3-phosphate + Orthophosphate + NAD+ <=> 3-Phospho-D-glyceroyl phosphate + NADH + H+ (R01061, EC 1.2.1.12). Catalysed by glyceraldehyde 3-phosphate dehydrogenase (phosphorylating): gap (C4N17_07700).
(7) 3-Phospho-D-glyceroyl phosphate <=> 3-Phospho-D-glycerate. ATP + 3-Phospho-D-glycerate <=> ADP + 3-Phospho-D-glyceroyl phosphate (R01512, EC 2.7.2.3). Catalysed by phosphoglycerate kinase: pgk (C4N17_07705).
(8) 3-Phospho-D-glycerate <=> 2-Phospho-D-glycerate. 2-Phospho-D-glycerate <=> 3-Phospho-D-glycerate (R01518, EC 5.4.2.11). Catalysed by 2,3-bisphosphoglycerate-dependent phosphoglycerate mutase: C4N17_03230.
(9) 2-Phospho-D-glycerate <=> Phosphoenolpyruvate. 2-Phospho-D-glycerate <=> Phosphoenolpyruvate + H2O (R00658, EC 4.2.1.11). Catalysed by enolase 1/2/3: C4N17_10230.
(10) Phosphoenolpyruvate <=> Pyruvate. ATP + Pyruvate <=> ADP + Phosphoenolpyruvate (R00200, EC 2.7.1.40). Catalysed by pyruvate kinase: C4N17_10235.

## Reaction sequence 5
(1) GTP <=> 2,5-Diamino-6-(5-phospho-D-ribosylamino)pyrimidin-4(3H)-one. GTP + 4 H2O <=> Formate + 2,5-Diamino-6-(5-phospho-D-ribosylamino)pyrimidin-4(3H)-one + 2 Orthophosphate (R00425, EC 3.5.4.25). Catalysed by 3,4-dihydroxy 2-butanone 4-phosphate synthase / GTP cyclohydrolase II: C4N17_07095.
(2) 2,5-Diamino-6-(5-phospho-D-ribosylamino)pyrimidin-4(3H)-one <=> 5-Amino-6-(5'-phosphoribosylamino)uracil. 2,5-Diamino-6-(5-phospho-D-ribosylamino)pyrimidin-4(3H)-one + H2O <=> 5-Amino-6-(5'-phosphoribosylamino)uracil + Ammonia (R03459, EC 3.5.4.26). Catalysed by diaminohydroxyphosphoribosylaminopyrimidine deaminase / 5-amino-6-(5-phosphoribosylamino)uracil reductase: ribD (C4N17_07110).
(3) 5-Amino-6-(5'-phosphoribosylamino)uracil <=> 5-Amino-6-(5'-phospho-D-ribitylamino)uracil. 5-Amino-6-(5'-phospho-D-ribitylamino)uracil + NADP+ <=> 5-Amino-6-(5'-phosphoribosylamino)uracil + NADPH + H+ (R03458, EC 1.1.1.193). Catalysed by diaminohydroxyphosphoribosylaminopyrimidine deaminase / 5-amino-6-(5-phosphoribosylamino)uracil reductase: ribD.
(4) 5-Amino-6-(5'-phospho-D-ribitylamino)uracil <=> 5-Amino-6-(1-D-ribitylamino)uracil. 5-Amino-6-(5'-phospho-D-ribitylamino)uracil + H2O <=> 5-Amino-6-(1-D-ribitylamino)uracil + Orthophosphate (R07280, EC 3.1.3.104). Catalysed by 5-amino-6-(5-phospho-D-ribitylamino)uracil phosphatase: C4N17_02790.
(5) New starting compound: D-Ribulose 5-phosphate <=> L-3,4-Dihydroxybutan-2-one 4-phosphate. D-Ribulose 5-phosphate <=> L-3,4-Dihydroxybutan-2-one 4-phosphate + Formate (R07281, EC 4.1.99.12). Catalysed by 3,4-dihydroxy 2-butanone 4-phosphate synthase / GTP cyclohydrolase II: C4N17_07095.
(6) 5-Amino-6-(1-D-ribitylamino)uracil + L-3,4-Dihydroxybutan-2-one 4-phosphate <=> 6,7-Dimethyl-8-(D-ribityl)lumazine. 5-Amino-6-(1-D-ribitylamino)uracil + L-3,4-Dihydroxybutan-2-one 4-phosphate <=> 6,7-Dimethyl-8-(D-ribityl)lumazine + 2 H2O + Orthophosphate (R04457, EC 2.5.1.78). Catalysed by 6,7-dimethyl-8-ribityllumazine synthase: C4N17_07115.
(7) 6,7-Dimethyl-8-(D-ribityl)lumazine <=> Riboflavin. 2 6,7-Dimethyl-8-(D-ribityl)lumazine <=> Riboflavin + 5-Amino-6-(1-D-ribitylamino)uracil (R00066, EC 2.5.1.9). Catalysed by riboflavin synthase: C4N17_07100.
(8) Riboflavin <=> FMN. ATP + Riboflavin <=> ADP + FMN (R00549, EC 2.7.1.26). Catalysed by riboflavin kinase / FMN adenylyltransferase: C4N17_02480.
(9) FMN <=> FAD. ATP + FMN <=> Diphosphate + FAD (R00161, EC 2.7.7.2). Catalysed by riboflavin kinase / FMN adenylyltransferase: C4N17_02480.

## Reaction sequence 6 (genes listed for only part of it)
(1) L-Aspartate <=> 4-Phospho-L-aspartate. ATP + L-Aspartate <=> ADP + 4-Phospho-L-aspartate (R00480, EC 2.7.2.4). Catalysed by aspartate kinase: C4N17_06520.
(2) 4-Phospho-L-aspartate <=> L-Aspartate 4-semialdehyde. L-Aspartate 4-semialdehyde + Orthophosphate + NADP+ <=> 4-Phospho-L-aspartate + NADPH + H+ (R02291, EC 1.2.1.11). Catalysed by aspartate-semialdehyde dehydrogenase: asd (C4N17_06540).
(3) L-Aspartate 4-semialdehyde <=> L-Homoserine. L-Homoserine + NAD+ <=> L-Aspartate 4-semialdehyde + NADH + H+ (R01773, EC 1.1.1.3). Catalysed by homoserine dehydrogenase: C4N17_06525. Alternatively: L-Homoserine + NADP+ <=> L-Aspartate 4-semialdehyde + NADPH + H+ (R01775, EC 1.1.1.3). Catalysed by homoserine dehydrogenase: C4N17_06525.
(4) L-Homoserine <=> O-Succinyl-L-homoserine. Succinyl-CoA + L-Homoserine <=> CoA + O-Succinyl-L-homoserine (R01777, EC 2.3.1.46). Catalysed by homoserine O-succinyltransferase/O-acetyltransferase: C4N17_08085.
(5) O-Succinyl-L-homoserine <=> L-Cystathionine. O-Succinyl-L-homoserine + L-Cysteine <=> L-Cystathionine + Succinate (R03260, EC 2.5.1.48). Catalysed by cystathionine gamma-synthase: C4N17_00725.
(6) From the product of step 3: L-Homoserine <=> O-Phospho-L-homoserine. ATP + L-Homoserine <=> ADP + O-Phospho-L-homoserine (R01771, EC 2.7.1.39). Catalysed by homoserine kinase: C4N17_06535; homoserine kinase type II: C4N17_07740.
(7) O-Phospho-L-homoserine <=> L-Cystathionine. Reaction R13363. No gene is listed for this step.
(8) L-Cystathionine <=> L-Homocysteine. L-Cystathionine + H2O <=> L-Homocysteine + Ammonia + Pyruvate (R01286, EC 4.4.1.13). Catalysed by cysteine-S-conjugate beta-lyase: C4N17_04940.
(9) L-Homocysteine <=> L-Methionine. 5-Methyltetrahydrofolate + L-Homocysteine <=> Tetrahydrofolate + L-Methionine (R00946, EC 2.1.1.13). Catalysed by 5-methyltetrahydrofolate--homocysteine methyltransferase: C4N17_03455.

## Reaction sequence 7
(1) Oxaloacetate <=> Phosphoenolpyruvate. ATP + Oxaloacetate <=> ADP + Phosphoenolpyruvate + CO2 (R00341, EC 4.1.1.49). Catalysed by phosphoenolpyruvate carboxykinase (ATP): pckA (C4N17_03370).
(2) Phosphoenolpyruvate <=> 2-Phospho-D-glycerate. Reaction R00658 (C4N17_10230), as in step 9 of reaction sequence 4.
(3) 2-Phospho-D-glycerate <=> 3-Phospho-D-glycerate. Reaction R01518 (C4N17_03230), as in step 8 of reaction sequence 4.
(4) 3-Phospho-D-glycerate <=> 3-Phospho-D-glyceroyl phosphate. Reaction R01512 (pgk), as in step 7 of reaction sequence 4.
(5) 3-Phospho-D-glyceroyl phosphate <=> D-Glyceraldehyde 3-phosphate. Reaction R01061 (gap), as in step 6 of reaction sequence 4.
(6) D-Glyceraldehyde 3-phosphate <=> Glycerone phosphate. Reaction R01015 (C4N17_09285), as in step 5 of reaction sequence 4.
(7) Glycerone phosphate + D-Glyceraldehyde 3-phosphate <=> D-Fructose 1,6-bisphosphate. Reaction R01068 (C4N17_01975), as in step 4 of reaction sequence 4.
(8) D-Fructose 1,6-bisphosphate <=> D-Fructose 6-phosphate. D-Fructose 1,6-bisphosphate + H2O <=> D-Fructose 6-phosphate + Orthophosphate (R00762, EC 3.1.3.11). Catalysed by fructose-1,6-bisphosphatase II: glpX (C4N17_04555); fructose-1,6-bisphosphatase III: C4N17_00760.

## Reaction sequence 8
(1) D-Fructose 6-phosphate <=> D-Glucosamine 6-phosphate. L-Glutamine + D-Fructose 6-phosphate <=> L-Glutamate + D-Glucosamine 6-phosphate (R00768, EC 2.6.1.16). Catalysed by glutamine---fructose-6-phosphate transaminase (isomerizing): glmS (C4N17_12135).
(2) D-Glucosamine 6-phosphate <=> alpha-D-Glucosamine 1-phosphate. alpha-D-Glucosamine 1-phosphate <=> D-Glucosamine 6-phosphate (R02060, EC 5.4.2.10). Catalysed by phosphoglucosamine mutase: C4N17_01300.
(3) alpha-D-Glucosamine 1-phosphate <=> N-Acetyl-alpha-D-glucosamine 1-phosphate. Acetyl-CoA + alpha-D-Glucosamine 1-phosphate <=> CoA + N-Acetyl-alpha-D-glucosamine 1-phosphate (R05332, EC 2.3.1.157). Catalysed by bifunctional UDP-N-acetylglucosamine pyrophosphorylase / glucosamine-1-phosphate N-acetyltransferase: glmU (C4N17_11295).
(4) N-Acetyl-alpha-D-glucosamine 1-phosphate <=> UDP-N-acetyl-alpha-D-glucosamine. UTP + N-Acetyl-alpha-D-glucosamine 1-phosphate <=> Diphosphate + UDP-N-acetyl-alpha-D-glucosamine (R00416, EC 2.7.7.23). Catalysed by bifunctional UDP-N-acetylglucosamine pyrophosphorylase / glucosamine-1-phosphate N-acetyltransferase: glmU.
(5) UDP-N-acetyl-alpha-D-glucosamine <=> UDP-N-acetyl-3-(1-carboxyvinyl)-D-glucosamine. Phosphoenolpyruvate + UDP-N-acetyl-alpha-D-glucosamine <=> UDP-N-acetyl-3-(1-carboxyvinyl)-D-glucosamine + Orthophosphate (R00660, EC 2.5.1.7). Catalysed by UDP-N-acetylglucosamine 1-carboxyvinyltransferase: murA (C4N17_00280).
(6) UDP-N-acetyl-3-(1-carboxyvinyl)-D-glucosamine <=> UDP-N-acetylmuramate. UDP-N-acetylmuramate + NAD+ <=> UDP-N-acetyl-3-(1-carboxyvinyl)-D-glucosamine + NADH + H+ (R03191, EC 1.3.1.98). Catalysed by UDP-N-acetylmuramate dehydrogenase: C4N17_11825. Alternatively: UDP-N-acetylmuramate + NADP+ <=> UDP-N-acetyl-3-(1-carboxyvinyl)-D-glucosamine + NADPH + H+ (R03192, EC 1.3.1.98). Catalysed by UDP-N-acetylmuramate dehydrogenase: C4N17_11825.

## Reaction sequence 9 (genes listed for only part of it)
(1) L-Histidine <=> Urocanate. L-Histidine <=> Urocanate + Ammonia (R01168, EC 4.3.1.3). Catalysed by histidine ammonia-lyase: hutH (C4N17_06595).
(2) Urocanate <=> 4-Imidazolone-5-propanoate. 4-Imidazolone-5-propanoate <=> Urocanate + H2O (R02914, EC 4.2.1.49). Catalysed by urocanate hydratase: C4N17_06590.
(3) 4-Imidazolone-5-propanoate <=> N-Formimino-L-glutamate. 4-Imidazolone-5-propanoate + H2O <=> N-Formimino-L-glutamate (R02288, EC 3.5.2.7). Catalysed by imidazolonepropionase: C4N17_03030.
(4) N-Formimino-L-glutamate <=> N-Formyl-L-glutamate. Reaction R02286. No gene is listed for this step.
(5) N-Formyl-L-glutamate <=> L-Glutamate. Reaction R00525. No gene is listed for this step.
  Alternative to steps 4-5: N-Formimino-L-glutamate <=> L-Glutamate. N-Formimino-L-glutamate + H2O <=> L-Glutamate + Formamide (R02285, EC 3.5.3.8). Catalysed by formiminoglutamase: hutG (C4N17_01060). Alternatively: 5-Formiminotetrahydrofolate + L-Glutamate <=> Tetrahydrofolate + N-Formimino-L-glutamate (R02287, EC 2.1.2.5). Catalysed by glutamate formiminotransferase / 5-formyltetrahydrofolate cyclo-ligase: ftcD (C4N17_03035).

## Reaction sequence 10
(1) L-Aspartate <=> Iminoaspartate. L-Aspartate + Oxygen <=> Iminoaspartate + Hydrogen peroxide (R00481, EC 1.4.3.16). Catalysed by L-aspartate oxidase: C4N17_10895.
(2) Iminoaspartate <=> Quinolinate. Quinolinate + 2 H2O + Orthophosphate <=> Iminoaspartate + Glycerone phosphate (R04292, EC 2.5.1.72). Catalysed by quinolinate synthase: C4N17_10900.
(3) Quinolinate <=> Nicotinate D-ribonucleotide. Nicotinate D-ribonucleotide + Diphosphate + CO2 <=> Quinolinate + 5-Phospho-alpha-D-ribose 1-diphosphate (R03348, EC 2.4.2.19). Catalysed by nicotinate-nucleotide pyrophosphorylase (carboxylating): C4N17_10890.
(4) Nicotinate D-ribonucleotide <=> Deamino-NAD+. ATP + Nicotinate D-ribonucleotide <=> Diphosphate + Deamino-NAD+ (R03005, EC 2.7.7.18). Catalysed by nicotinate-nucleotide adenylyltransferase: nadD (C4N17_06715).
(5) Deamino-NAD+ <=> NAD+. ATP + Deamino-NAD+ + Ammonia <=> AMP + Diphosphate + NAD+ (R00189, EC 6.3.1.5). Catalysed by NAD+ synthase: C4N17_04825.

## Reaction sequence 11
(1) Pantothenate <=> D-4'-Phosphopantothenate. ATP + Pantothenate <=> ADP + D-4'-Phosphopantothenate (R03018, EC 2.7.1.33). Catalysed by type III pantothenate kinase: C4N17_01960.
(2) D-4'-Phosphopantothenate <=> (R)-4'-Phosphopantothenoyl-L-cysteine. CTP + D-4'-Phosphopantothenate + L-Cysteine <=> CMP + Diphosphate + (R)-4'-Phosphopantothenoyl-L-cysteine (R04231, EC 6.3.2.5). Catalysed by phosphopantothenoylcysteine decarboxylase / phosphopantothenate---cysteine ligase: coaBC (C4N17_02460).
(3) (R)-4'-Phosphopantothenoyl-L-cysteine <=> Pantetheine 4'-phosphate. (R)-4'-Phosphopantothenoyl-L-cysteine <=> Pantetheine 4'-phosphate + CO2 (R03269, EC 4.1.1.36). Catalysed by phosphopantothenoylcysteine decarboxylase / phosphopantothenate---cysteine ligase: coaBC.
(4) Pantetheine 4'-phosphate <=> Dephospho-CoA. ATP + Pantetheine 4'-phosphate <=> Diphosphate + Dephospho-CoA (R03035, EC 2.7.7.3). Catalysed by pantetheine-phosphate adenylyltransferase: C4N17_02360.
(5) Dephospho-CoA <=> CoA. ATP + Dephospho-CoA <=> ADP + CoA (R00130, EC 2.7.1.24). Catalysed by dephospho-CoA kinase: C4N17_02190.

## Reaction sequence 12
(1) Pimeloyl-[acyl-carrier protein] <=> 8-Amino-7-oxononanoate. Pimeloyl-[acyl-carrier protein] + L-Alanine <=> 8-Amino-7-oxononanoate + Acyl-carrier protein + CO2 (R10124, EC 2.3.1.47). Catalysed by 8-amino-7-oxononanoate synthase: C4N17_03680.
(2) New starting compound: Pimeloyl-CoA <=> 8-Amino-7-oxononanoate. Pimeloyl-CoA + L-Alanine <=> 8-Amino-7-oxononanoate + CoA + CO2 (R03210, EC 2.3.1.47). Catalysed by 8-amino-7-oxononanoate synthase: C4N17_03680.
(3) 8-Amino-7-oxononanoate <=> 7,8-Diaminononanoate. S-Adenosyl-L-methionine + 8-Amino-7-oxononanoate <=> S-Adenosyl-4-methylthio-2-oxobutanoate + 7,8-Diaminononanoate (R03231, EC 2.6.1.62). Catalysed by adenosylmethionine---8-amino-7-oxononanoate aminotransferase: bioA (C4N17_02725).
(4) 7,8-Diaminononanoate <=> Dethiobiotin. ATP + 7,8-Diaminononanoate + CO2 <=> ADP + Orthophosphate + Dethiobiotin (R03182, EC 6.3.3.3). Catalysed by dethiobiotin synthetase: bioD (C4N17_02720).
(5) Dethiobiotin <=> Biotin. Dethiobiotin + Sulfur donor + 2 S-Adenosyl-L-methionine + 2 e- + 2 H+ <=> Biotin + 2 L-Methionine + 2 5'-Deoxyadenosine (R01078, EC 2.8.1.6). Catalysed by biotin synthase: C4N17_02715.

## Reaction sequence 13
(1) D-Ribulose 5-phosphate <=> D-Arabinose 5-phosphate. D-Arabinose 5-phosphate <=> D-Ribulose 5-phosphate (R01530, EC 5.3.1.13). Catalysed by arabinose-5-phosphate isomerase: C4N17_05165.
(2) D-Arabinose 5-phosphate <=> 3-Deoxy-D-manno-octulosonate 8-phosphate. 3-Deoxy-D-manno-octulosonate 8-phosphate + Orthophosphate <=> Phosphoenolpyruvate + D-Arabinose 5-phosphate + H2O (R03254, EC 2.5.1.55). Catalysed by 2-dehydro-3-deoxyphosphooctonate aldolase (KDO 8-P synthase): C4N17_06830.
(3) 3-Deoxy-D-manno-octulosonate 8-phosphate <=> 3-Deoxy-D-manno-octulosonate. 3-Deoxy-D-manno-octulosonate 8-phosphate + H2O <=> 3-Deoxy-D-manno-octulosonate + Orthophosphate (R03350, EC 3.1.3.45). Catalysed by 3-deoxy-D-manno-octulosonate 8-phosphate phosphatase (KDO 8-P phosphatase): C4N17_02925.
(4) 3-Deoxy-D-manno-octulosonate <=> CMP-3-deoxy-D-manno-octulosonate. CTP + 3-Deoxy-D-manno-octulosonate <=> Diphosphate + CMP-3-deoxy-D-manno-octulosonate (R03351, EC 2.7.7.38). Catalysed by 3-deoxy-manno-octulosonate cytidylyltransferase (CMP-KDO synthetase): kdsB (C4N17_07640).

## Reaction sequence 14
(1) D-Galactose <=> alpha-D-Galactose (R10619, EC 5.1.3.3). Catalysed by aldose 1-epimerase: C4N17_00310.
(2) alpha-D-Galactose <=> alpha-D-Galactose 1-phosphate. ATP + alpha-D-Galactose <=> ADP + alpha-D-Galactose 1-phosphate (R01092, EC 2.7.1.6). Catalysed by galactokinase: C4N17_08810.
(3) alpha-D-Galactose 1-phosphate + UDP-glucose <=> UDP-alpha-D-galactose + D-Glucose 1-phosphate. UDP-glucose + alpha-D-Galactose 1-phosphate <=> D-Glucose 1-phosphate + UDP-alpha-D-galactose (R00955, EC 2.7.7.12). Catalysed by UDPglucose--hexose-1-phosphate uridylyltransferase: C4N17_08815.
(4) UDP-alpha-D-galactose <=> UDP-glucose. UDP-glucose <=> UDP-alpha-D-galactose (R00291, EC 5.1.3.2). Catalysed by UDP-glucose 4-epimerase: galE (C4N17_08820).

## Reaction sequence 15 (genes listed for only part of it)
(1) D-Glucose 1-phosphate <=> UDP-glucose. UTP + D-Glucose 1-phosphate <=> Diphosphate + UDP-glucose (R00289, EC 2.7.7.9). Catalysed by UTP--glucose-1-phosphate uridylyltransferase: galU (C4N17_03710).
(2) UDP-glucose <=> Amylose. Reaction R00292. No gene is listed for this step.
(3) From the substrate of step 1: D-Glucose 1-phosphate <=> ADP-glucose. ATP + D-Glucose 1-phosphate <=> Diphosphate + ADP-glucose (R00948, EC 2.7.7.27). Catalysed by glucose-1-phosphate adenylyltransferase: C4N17_02835, glgD (C4N17_02840).
(4) ADP-glucose <=> Amylose. ADP-glucose + Amylose <=> ADP + Amylose (R02421, EC 2.4.1.21). Catalysed by starch synthase: C4N17_02845.
(5) Amylose <=> Starch (R02110, EC 2.4.1.18). Catalysed by 1,4-alpha-glucan branching enzyme: C4N17_02830.

## Reaction sequence 16
(1) UDP-N-acetyl-alpha-D-glucosamine <=> UDP-2-acetamido-2,6-dideoxy-beta-L-arabino-hexos-4-ulose. UDP-N-acetyl-alpha-D-glucosamine <=> UDP-2-acetamido-2,6-dideoxy-beta-L-arabino-hexos-4-ulose + H2O (R09697, EC 4.2.1.115). Catalysed by UDP-N-acetylglucosamine 4,6-dehydratase: C4N17_00390.
(2) UDP-2-acetamido-2,6-dideoxy-beta-L-arabino-hexos-4-ulose <=> UDP-2-acetamido-2,6-dideoxy-beta-L-lyxo-4-hexulose (R12553, EC 1.1.1.367). Catalysed by UDP-2-acetamido-2,6-beta-L-arabino-hexul-4-ose reductase: C4N17_00395.
(3) UDP-2-acetamido-2,6-dideoxy-beta-L-lyxo-4-hexulose <=> UDP-2-acetamido-2,6-dideoxy-beta-L-talose. UDP-2-acetamido-2,6-dideoxy-beta-L-lyxo-4-hexulose + NADPH + H+ <=> UDP-2-acetamido-2,6-dideoxy-beta-L-talose + NADP+ (R12552, EC 1.1.1.367). Catalysed by UDP-2-acetamido-2,6-beta-L-arabino-hexul-4-ose reductase: C4N17_00395.
(4) UDP-2-acetamido-2,6-dideoxy-beta-L-talose <=> UDP-N-acetyl-beta-L-fucosamine (R10676, EC 5.1.3.28). Catalysed by UDP-N-acetyl-L-fucosamine synthase: C4N17_00400.

## Reaction sequence 17
(1) Phosphatidate <=> CDP-diacylglycerol. CTP + Phosphatidate <=> Diphosphate + CDP-diacylglycerol (R01799, EC 2.7.7.41). Catalysed by phosphatidate cytidylyltransferase: C4N17_05400, C4N17_06695.
(2) CDP-diacylglycerol <=> Phosphatidylserine. CDP-diacylglycerol + L-Serine <=> CMP + Phosphatidylserine (R01800, EC 2.7.8.8). Catalysed by CDP-diacylglycerol---serine O-phosphatidyltransferase: pssA (C4N17_00770).
(3) Phosphatidylserine <=> Phosphatidylethanolamine. Phosphatidylserine <=> Phosphatidylethanolamine + CO2 (R02055, EC 4.1.1.65). Catalysed by phosphatidylserine decarboxylase: C4N17_00885.

## Reaction sequence 18
(1) L-Serine <=> O-Acetyl-L-serine. L-Serine + Acetyl-CoA <=> O-Acetyl-L-serine + CoA (R00586, EC 2.3.1.30). Catalysed by serine O-acetyltransferase: cysE (C4N17_07065).
(2) O-Acetyl-L-serine + Hydrogen sulfide <=> L-Cysteine. O-Acetyl-L-serine + Hydrogen sulfide <=> L-Cysteine + Acetate (R00897, EC 2.5.1.47). Catalysed by cysteine synthase: cysK (C4N17_04915), cysK (C4N17_07070).

## Reaction sequence 19
(1) Acetyl-CoA <=> Acetyl phosphate. Acetyl-CoA + Orthophosphate <=> CoA + Acetyl phosphate (R00230, EC 2.3.1.8). Catalysed by phosphate acetyltransferase: pta (C4N17_05685).
(2) Acetyl phosphate <=> Acetate. ATP + Acetate <=> ADP + Acetyl phosphate (R00315, EC 2.7.2.1). Catalysed by acetate kinase: C4N17_05695.

## Reaction sequence 20
(1) UDP-glucose <=> UDP-glucuronate. UDP-glucose + H2O + 2 NAD+ <=> UDP-glucuronate + 2 NADH + 2 H+ (R00286, EC 1.1.1.22). Catalysed by UDPglucose 6-dehydrogenase: C4N17_06250.
(2) UDP-glucuronate <=> UDP-D-galacturonate (R01385, EC 5.1.3.6). Catalysed by UDP-glucuronate 4-epimerase: C4N17_06245.

## Reaction sequence 21
(1) GTP <=> Formamidopyrimidine nucleoside triphosphate. GTP + H2O <=> Formamidopyrimidine nucleoside triphosphate (R00428, EC 3.5.4.16). Catalysed by GTP cyclohydrolase IA: folE (C4N17_07485); GTP cyclohydrolase I: C4N17_05355.
(2) Formamidopyrimidine nucleoside triphosphate <=> 2,5-Diaminopyrimidine nucleoside triphosphate. Formamidopyrimidine nucleoside triphosphate + H2O <=> 2,5-Diaminopyrimidine nucleoside triphosphate + Formate (R05046, EC 3.5.4.16). Catalysed by GTP cyclohydrolase IA: folE; GTP cyclohydrolase I: C4N17_05355.

This pathway is Metabolic pathways - Fusobacterium periodonticum.
KEGG pathway fpei01100
Class: Pathway map
